One subsystem of Gut microbiome atlas model msp_0008, a genome-scale metabolic model of Bacteroides intestinalis (metagenomic species pangenome msp_0008): 3 reactions.
The model file names no subsystems; reactions are grouped by the subsystem or pathway that their identifiers have in BiGG, VMH, KEGG or MetaCyc, so a group may be only a fragment of its pathway.

1. Retinol:NAD+ oxidoreductase, EC 1.1.1.105, 1.1.1.1
   NADH + H+ + Retinal → NAD + Retinol  (cytosol)

2. retinol: NADP+ oxidoreductase, EC 1.1.1.-, 1.1.1.300
   NADPH + H+ + Retinal → NADP + Retinol  (cytosol)

3. rxn11894, EC 1.1.1.-
   NADP + 9-cis-Retinol ⇌ NADPH + H+ + 9-cis-Retinal  (cytosol)

Subsystem: Retinol metabolism